Lysine biosynthesis in Lactobacillus delbrueckii subsp. lactis DSM 20072
Subsystem of Lactobacillus delbrueckii subsp. lactis DSM 20072 (Tjmoutinho/Lactobacillus), a genome-scale metabolic model of Lactobacillus delbrueckii subsp. lactis DSM 20072. It holds 7 reactions and 4 genes.
The model file names no subsystems; reactions are grouped by the subsystem or pathway that their identifiers have in BiGG, VMH, KEGG or MetaCyc, so a group may be only a fragment of its pathway.

reaction | equation | compartment | EC | gene rule | PMID
N6-Acetyl-LL-2,6-diaminoheptanedioate amidohydrolase | H2O + N-acetyl-LL-2,6-diaminopimelate ⇌ Acetate + LL-2,6-Diaminopimelate | cytosol | 3.5.1.47 | 888027_._3_._peg_._154 | -
LL-2,6-Diaminoheptanedioate 2-epimerase | LL-2,6-Diaminopimelate ⇌ meso-2,6-Diaminopimelate | cytosol | 5.1.1.7 | 888027_._3_._peg_._158 | -
meso-2,6-diaminoheptanedioate carboxy-lyase (L-lysine-forming) | H+ + meso-2,6-Diaminopimelate → CO2 + L-Lysine | cytosol | 4.1.1.20 | 888027_._3_._peg_._239 | -
UDP-N-acetylmuramoyl-L-alanyl-D-glutamate:(L)-meso-2,6-diaminoheptanedioate gamma-ligase (ADP-forming) | ATP + meso-2,6-Diaminopimelate + UDP-N-acetylmuramoyl-L-alanyl-D-glutamate → ADP + Phosphate + H+ + UDP-N-acetylmuramoyl-L-alanyl-D-gamma-glutamyl-meso-2-6-diaminopimelate | cytosol | 6.3.2.13 | - | -
UDP-N-acetylmuramoyl-L-alanyl-D-glutamyl-meso-2,6-diaminoheptanedioate:D-alanyl-D-alanine ligase(ADP-forming) | ATP + Ala-Ala + UDP-N-acetylmuramoyl-L-alanyl-D-gamma-glutamyl-meso-2-6-diaminopimelate → ADP + Phosphate + H+ + UDP-N-acetylmuramoyl-L-alanyl-D-glutamyl-6-carboxy-L-lysyl-D-alanyl- D-alanine | cytosol | 6.3.2.10, 6.3.2.15 | - | -
rxn03012 | L-2-Amino-6-oxopimelate → H2O + H+ + tetrahydrodipicolinate | cytosol | 3.5.99.- | - | -
Acetyl-CoA:L-2,3,4,5-tetrahydrodipicolinate N2-acetyltransferase | H2O + Acetyl-CoA + tetrahydrodipicolinate ⇌ CoA + L-2-Acetamido-6-oxopimelate | cytosol | 2.3.1.89 | 888027_._3_._peg_._155 | -